Homologous recombination - Klebsiella variicola 342
KEGG pathway kpe03440
Organism: Klebsiella variicola 342 (Prokaryotes > Bacteria > Enterobacteria > Klebsiella)
The steps and any description are KEGG's general ones. This genome's genes are matched to them by orthology.
Class: Genetic Information Processing > Replication and repair

## Genes
recJ (KPK_0778): single-stranded-DNA-specific exonuclease RecJ [K07462; EC 3.1.-.-]
ssb (KPK_5229): single-stranded DNA-binding protein [K03111]
recF (KPK_0003): DNA replication and repair protein RecF [K03629]
recO (KPK_1232): DNA repair protein RecO [K03584]
recR (KPK_4226): recombination protein RecR [K06187]
recA (KPK_1096): protein RecA [K03553]
polA (KPK_5510): DNA polymerase I [K02335; EC 2.7.7.7]
ruvA (KPK_1908): Holliday junction DNA helicase RuvA [K03550]
ruvB (KPK_1909): Holliday junction DNA helicase RuvB [K03551; EC 5.6.2.4]
ruvC (KPK_1907): crossover junction endodeoxyribonuclease RuvC [K01159; EC 3.1.21.10]
recG (KPK_0096): ATP-dependent DNA helicase RecG [K03655; EC 5.6.2.4]
recB (KPK_0886): exodeoxyribonuclease V, beta subunit [K03582; EC 3.1.11.5]
recC (KPK_0884): exodeoxyribonuclease V, gamma subunit [K03583; EC 3.1.11.5]
recD (KPK_0887): exodeoxyribonuclease V, alpha subunit [K03581; EC 3.1.11.5]
dnaE (KPK_4536): DNA polymerase III, alpha subunit [K02337; EC 2.7.7.7]
dnaN (KPK_0002): DNA polymerase III, beta subunit [K02338; EC 2.7.7.7]
dnaX (KPK_4228): DNA polymerase III, tau subunit [K02343; EC 2.7.7.7]
holA (KPK_3901): DNA polymerase III, delta subunit [K02340; EC 2.7.7.7]
holB (KPK_3459): DNA polymerase III, delta' subunit [K02341; EC 2.7.7.7]
dnaQ (KPK_4504): DNA polymerase III, epsilon subunit [K02342; EC 2.7.7.7]
holE_1 (KPK_1930): DNA polymerase III, theta subunit [K02345; EC 2.7.7.7]
holE_2 (KPK_4159): DNA polymerase III theta subunit [K02345; EC 2.7.7.7]
holC (KPK_5004): DNA polymerase III, chi subunit [K02339; EC 2.7.7.7]
holD (KPK_4785): DNA polymerase III, psi subunit [K02344; EC 2.7.7.7]
priA (KPK_5449): primosomal protein N' [K04066; EC 5.6.2.4]
priC (KPK_4231): primosomal replication protein N'' [K04067]
dnaT (KPK_4802): primosomal protein 1 [K02317]
